One subsystem of SRR22360819_bin.13 (ParkinsonLab/Chicken_microbiome), a genome-scale metabolic model of an organism or community that the file does not name: 8 reactions and 5 genes.

reaction | equation | compartment | EC | gene rule | PMID
ATP:L-aspartate 4-phosphotransferase | ATP + L-Aspartate <=> ADP + 4-Phospho-L-aspartate | cytosol | 2.7.2.4 | - | -
L-Aspartate-4-semialdehyde:NADP+ oxidoreductase (phosphorylating) | NADP + Phosphate + L-Aspartate4-semialdehyde <=> H+ + NADPH + 4-Phospho-L-aspartate | cytosol | 1.2.1.11 | k141_163049_14420_13404 | -
L-Aspartate-4-semialdehyde hydro-lyase (adding pyruvate and cyclizing) | Pyruvate + L-Aspartate4-semialdehyde => H2O + H+ + (2S,4S)-4-Hydroxy-2,3,4,5-tetrahydrodipicolinate | cytosol | 4.3.3.7, 4.2.1.52 | k141_163049_12826_11945 | -
2,3,4,5-Tetrahydrodipicolinate:NAD+ oxidoreductase | H+ + NADH + (2S,4S)-4-Hydroxy-2,3,4,5-tetrahydrodipicolinate => H2O + NAD + tetrahydrodipicolinate | cytosol | 1.17.1.8, 1.3.1.26 | k141_163049_11873_11127 | -
2,3,4,5-Tetrahydrodipicolinate:NADP+ oxidoreductase | H+ + NADPH + (2S,4S)-4-Hydroxy-2,3,4,5-tetrahydrodipicolinate => H2O + NADP + tetrahydrodipicolinate | cytosol | 1.17.1.8, 1.3.1.26 | k141_163049_11873_11127 | -
LL-2,6-Diaminoheptanedioate 2-epimerase | LL-2,6-Diaminopimelate <=> meso-2,6-Diaminopimelate | cytosol | 5.1.1.7 | k141_177771_2080_1256 | -
meso-2,6-diaminoheptanedioate carboxy-lyase (L-lysine-forming) | H+ + meso-2,6-Diaminopimelate => CO2 + L-Lysine | cytosol | 4.1.1.20 | - | -
LL-2,6-diaminoheptanedioate:2-oxoglutarate aminotransferase | 2-Oxoglutarate + LL-2,6-Diaminopimelate => H2O + H+ + L-Glutamate + tetrahydrodipicolinate | cytosol | 2.6.1.83 | k141_60412_7962_6799 | -

Subsystem: L-lysine biosynthesis VI